Pyrimidine metabolism in Limosilactobacillus reuteri
Subsystem of Lreu_draft_2 (Lactobacillus_reuteri_MM41A_GEM), a genome-scale metabolic model of Limosilactobacillus reuteri. It holds 3 reactions and 2 genes.
The model file names no subsystems; reactions are grouped by the subsystem or pathway that their identifiers have in BiGG, VMH, KEGG or MetaCyc, so a group may be only a fragment of its pathway.

1. Pyrimidine-nucleoside phosphorylase (cytosine), EC 2.4.2.2
   Cytosine + Alpha-D-Ribose 1-phosphate <-> Cytidine + Phosphate  (cytosol)
   Genes: MBLCLPDI_00119

2. ITP:cytidine 5'-phosphotransferase, EC 2.7.1.48
   Cytidine + ITP -> CMP + H+ + IDP  (cytosol)
   Genes: MBLCLPDI_01350

3. Uridine kinase (ITP:Uridine), EC 2.7.1.48
   ITP + Uridine -> H+ + IDP + UMP  (cytosol)
   Genes: MBLCLPDI_01350